A KEGG organism pathway
Organism: Bordetella pertussis 18323 (Prokaryotes > Bacteria > Betaproteobacteria > Bordetella)
Genes are placed on KEGG's reference pathway by orthology. The organism may not use every step.

[Reaction sequence 1]
1) Palmitoyl-CoA => trans-Hexadec-2-enoyl-CoA. Palmitoyl-CoA + FAD <=> trans-Hexadec-2-enoyl-CoA + FADH2 (R01279, EC 1.3.8.7, 1.3.99.-). Catalysed by acyl-CoA dehydrogenase: BN118_3436; acyl-CoA dehydrogenase: BN118_0974.
2) trans-Hexadec-2-enoyl-CoA <=> (S)-3-Hydroxyhexadecanoyl-CoA. (S)-3-Hydroxyhexadecanoyl-CoA <=> trans-Hexadec-2-enoyl-CoA + H2O (R04738, EC 4.2.1.17). Catalysed by enoyl-CoA hydratase: BN118_0354; 3-hydroxyacyl-CoA dehydrogenase / enoyl-CoA hydratase / 3-hydroxybutyryl-CoA epimerase: BN118_0972.
3) (S)-3-Hydroxyhexadecanoyl-CoA <=> 3-Oxopalmitoyl-CoA. (S)-3-Hydroxyhexadecanoyl-CoA + NAD+ <=> 3-Oxopalmitoyl-CoA + NADH + H+ (R04737, EC 1.1.1.35). Catalysed by 3-hydroxyacyl-CoA dehydrogenase / enoyl-CoA hydratase / 3-hydroxybutyryl-CoA epimerase: BN118_0972; 3-hydroxyacyl-CoA dehydrogenase: BN118_0970, BN118_3284.
4) 3-Oxopalmitoyl-CoA <=> Tetradecanoyl-CoA + Acetyl-CoA. Tetradecanoyl-CoA + Acetyl-CoA <=> CoA + 3-Oxopalmitoyl-CoA (R03991, EC 2.3.1.16). Catalysed by acetyl-CoA acyltransferase: BN118_0969, BN118_2190, BN118_3285.
5) Tetradecanoyl-CoA => trans-Tetradec-2-enoyl-CoA. Tetradecanoyl-CoA + FAD <=> trans-Tetradec-2-enoyl-CoA + FADH2 (R03990, EC 1.3.8.7, 1.3.99.-). Catalysed by acyl-CoA dehydrogenase: BN118_3436; acyl-CoA dehydrogenase: BN118_0974.
6) trans-Tetradec-2-enoyl-CoA <=> (S)-3-Hydroxytetradecanoyl-CoA. (S)-3-Hydroxytetradecanoyl-CoA <=> trans-Tetradec-2-enoyl-CoA + H2O (R04740, EC 4.2.1.17). Catalysed by enoyl-CoA hydratase: BN118_0354; 3-hydroxyacyl-CoA dehydrogenase / enoyl-CoA hydratase / 3-hydroxybutyryl-CoA epimerase: BN118_0972.
7) (S)-3-Hydroxytetradecanoyl-CoA <=> 3-Oxotetradecanoyl-CoA. (S)-3-Hydroxytetradecanoyl-CoA + NAD+ <=> 3-Oxotetradecanoyl-CoA + NADH (R04739, EC 1.1.1.35). Catalysed by 3-hydroxyacyl-CoA dehydrogenase / enoyl-CoA hydratase / 3-hydroxybutyryl-CoA epimerase: BN118_0972; 3-hydroxyacyl-CoA dehydrogenase: BN118_0970, BN118_3284.
8) 3-Oxotetradecanoyl-CoA <=> Lauroyl-CoA + Acetyl-CoA. Lauroyl-CoA + Acetyl-CoA <=> CoA + 3-Oxotetradecanoyl-CoA (R03858, EC 2.3.1.16). Catalysed by acetyl-CoA acyltransferase: BN118_0969, BN118_2190, BN118_3285.
9) Lauroyl-CoA => 2-trans-Dodecenoyl-CoA. Lauroyl-CoA + FAD <=> 2-trans-Dodecenoyl-CoA + FADH2 (R03857, EC 1.3.8.7, 1.3.99.-). Catalysed by acyl-CoA dehydrogenase: BN118_3436; acyl-CoA dehydrogenase: BN118_0974.
10) 2-trans-Dodecenoyl-CoA <=> (S)-3-Hydroxydodecanoyl-CoA. (S)-3-Hydroxydodecanoyl-CoA <=> 2-trans-Dodecenoyl-CoA + H2O (R04170, EC 4.2.1.17). Catalysed by enoyl-CoA hydratase: BN118_0354; 3-hydroxyacyl-CoA dehydrogenase / enoyl-CoA hydratase / 3-hydroxybutyryl-CoA epimerase: BN118_0972.
11) (S)-3-Hydroxydodecanoyl-CoA <=> 3-Oxododecanoyl-CoA. (S)-3-Hydroxydodecanoyl-CoA + NAD+ <=> 3-Oxododecanoyl-CoA + NADH + H+ (R04741, EC 1.1.1.35). Catalysed by 3-hydroxyacyl-CoA dehydrogenase / enoyl-CoA hydratase / 3-hydroxybutyryl-CoA epimerase: BN118_0972; 3-hydroxyacyl-CoA dehydrogenase: BN118_0970, BN118_3284.
12) 3-Oxododecanoyl-CoA <=> Decanoyl-CoA + Acetyl-CoA. Decanoyl-CoA + Acetyl-CoA <=> CoA + 3-Oxododecanoyl-CoA (R04742, EC 2.3.1.16). Catalysed by acetyl-CoA acyltransferase: BN118_0969, BN118_2190, BN118_3285.
13) Decanoyl-CoA => trans-Dec-2-enoyl-CoA. Decanoyl-CoA + FAD <=> trans-Dec-2-enoyl-CoA + FADH2 (R04754, EC 1.3.8.7, 1.3.99.-). Catalysed by acyl-CoA dehydrogenase: BN118_3436; acyl-CoA dehydrogenase: BN118_0974.
14) trans-Dec-2-enoyl-CoA <=> (S)-Hydroxydecanoyl-CoA. (S)-Hydroxydecanoyl-CoA <=> trans-Dec-2-enoyl-CoA + H2O (R04744, EC 4.2.1.17). Catalysed by enoyl-CoA hydratase: BN118_0354; 3-hydroxyacyl-CoA dehydrogenase / enoyl-CoA hydratase / 3-hydroxybutyryl-CoA epimerase: BN118_0972.
15) (S)-Hydroxydecanoyl-CoA <=> 3-Oxodecanoyl-CoA. (S)-Hydroxydecanoyl-CoA + NAD+ <=> 3-Oxodecanoyl-CoA + NADH + H+ (R04743, EC 1.1.1.35). Catalysed by 3-hydroxyacyl-CoA dehydrogenase: BN118_0970, BN118_3284.
16) 3-Oxodecanoyl-CoA <=> Octanoyl-CoA + Acetyl-CoA. Octanoyl-CoA + Acetyl-CoA <=> CoA + 3-Oxodecanoyl-CoA (R03778, EC 2.3.1.16). Catalysed by acetyl-CoA acyltransferase: BN118_0969, BN118_2190, BN118_3285.
17) Octanoyl-CoA => trans-Oct-2-enoyl-CoA. Octanoyl-CoA + FAD <=> trans-Oct-2-enoyl-CoA + FADH2 (R03777, EC 1.3.8.7, 1.3.99.-). Catalysed by acyl-CoA dehydrogenase: BN118_3436; acyl-CoA dehydrogenase: BN118_0974.
18) trans-Oct-2-enoyl-CoA <=> (S)-3-Hydroxyoctanoyl-CoA. (S)-3-Hydroxyoctanoyl-CoA <=> trans-Oct-2-enoyl-CoA + H2O (R04746, EC 4.2.1.17). Catalysed by enoyl-CoA hydratase: BN118_0354; 3-hydroxyacyl-CoA dehydrogenase / enoyl-CoA hydratase / 3-hydroxybutyryl-CoA epimerase: BN118_0972.
19) (S)-3-Hydroxyoctanoyl-CoA <=> 3-Oxooctanoyl-CoA. (S)-3-Hydroxyoctanoyl-CoA + NAD+ <=> 3-Oxooctanoyl-CoA + NADH + H+ (R04745, EC 1.1.1.35). Catalysed by 3-hydroxyacyl-CoA dehydrogenase / enoyl-CoA hydratase / 3-hydroxybutyryl-CoA epimerase: BN118_0972; 3-hydroxyacyl-CoA dehydrogenase: BN118_0970, BN118_3284.
20) 3-Oxooctanoyl-CoA <=> Hexanoyl-CoA + Acetyl-CoA. Hexanoyl-CoA + Acetyl-CoA <=> CoA + 3-Oxooctanoyl-CoA (R04747, EC 2.3.1.16). Catalysed by acetyl-CoA acyltransferase: BN118_0969, BN118_2190, BN118_3285.
21) Hexanoyl-CoA => trans-Hex-2-enoyl-CoA. Hexanoyl-CoA + FAD <=> trans-Hex-2-enoyl-CoA + FADH2 (R04751, EC 1.3.8.7, 1.3.99.-). Catalysed by acyl-CoA dehydrogenase: BN118_3436; acyl-CoA dehydrogenase: BN118_0974.
22) trans-Hex-2-enoyl-CoA <=> (S)-Hydroxyhexanoyl-CoA. (S)-Hydroxyhexanoyl-CoA <=> trans-Hex-2-enoyl-CoA + H2O (R04749, EC 4.2.1.17). Catalysed by enoyl-CoA hydratase: BN118_0354; 3-hydroxyacyl-CoA dehydrogenase / enoyl-CoA hydratase / 3-hydroxybutyryl-CoA epimerase: BN118_0972.
23) (S)-Hydroxyhexanoyl-CoA <=> 3-Oxohexanoyl-CoA. (S)-Hydroxyhexanoyl-CoA + NAD+ <=> 3-Oxohexanoyl-CoA + NADH + H+ (R04748, EC 1.1.1.35). Catalysed by 3-hydroxyacyl-CoA dehydrogenase / enoyl-CoA hydratase / 3-hydroxybutyryl-CoA epimerase: BN118_0972; 3-hydroxyacyl-CoA dehydrogenase: BN118_0970, BN118_3284.
24) 3-Oxohexanoyl-CoA <=> Butanoyl-CoA + Acetyl-CoA. Acetyl-CoA + Butanoyl-CoA <=> CoA + 3-Oxohexanoyl-CoA (R01177, EC 2.3.1.16, 2.3.1.9). Catalysed by acetyl-CoA C-acetyltransferase: BN118_0419, BN118_0973, BN118_1707, BN118_1973, BN118_2069, BN118_3323, BN118_3437, BN118_2190, BN118_3285; acetyl-CoA acyltransferase: BN118_0969, BN118_2190, BN118_3285.
25) Butanoyl-CoA => Crotonoyl-CoA. Butanoyl-CoA + FAD <=> FADH2 + Crotonoyl-CoA (R01175, EC 1.3.8.7, 1.3.99.-). Catalysed by acyl-CoA dehydrogenase: BN118_3436; acyl-CoA dehydrogenase: BN118_0974.
26) Crotonoyl-CoA <=> (S)-3-Hydroxybutanoyl-CoA. (S)-3-Hydroxybutanoyl-CoA <=> Crotonoyl-CoA + H2O (R03026, EC 4.2.1.17). Catalysed by enoyl-CoA hydratase: BN118_0354; 3-hydroxyacyl-CoA dehydrogenase / enoyl-CoA hydratase / 3-hydroxybutyryl-CoA epimerase: BN118_0972.
27) (S)-3-Hydroxybutanoyl-CoA <=> Acetoacetyl-CoA. (S)-3-Hydroxybutanoyl-CoA + NAD+ <=> Acetoacetyl-CoA + NADH + H+ (R01975, EC 1.1.1.35). Catalysed by 3-hydroxyacyl-CoA dehydrogenase / enoyl-CoA hydratase / 3-hydroxybutyryl-CoA epimerase: BN118_0972; 3-hydroxyacyl-CoA dehydrogenase: BN118_0970, BN118_3284.
28) Acetoacetyl-CoA <=> Acetyl-CoA. 2 Acetyl-CoA <=> CoA + Acetoacetyl-CoA (R00238, EC 2.3.1.16, 2.3.1.9). Catalysed by acetyl-CoA C-acetyltransferase: BN118_0419, BN118_0973, BN118_1707, BN118_1973, BN118_2069, BN118_3323, BN118_3437, BN118_2190, BN118_3285; acetyl-CoA acyltransferase: BN118_0969, BN118_2190, BN118_3285.

[Further reactions]
  Hexadecanoic acid <=> Palmitoyl-CoA. ATP + Hexadecanoic acid + CoA <=> AMP + Palmitoyl-CoA + Diphosphate (R01280, EC 6.2.1.3). Catalysed by long-chain-fatty-acid---CoA ligase: fadD (BN118_3036).
  (S)-3-Hydroxybutanoyl-CoA <=> (R)-3-Hydroxybutanoyl-CoA (R03276, EC 5.1.2.3). Catalysed by 3-hydroxyacyl-CoA dehydrogenase / enoyl-CoA hydratase / 3-hydroxybutyryl-CoA epimerase: BN118_0972.
  Glutaryl-CoA => Crotonoyl-CoA. Glutaryl-CoA + FAD <=> FADH2 + Crotonoyl-CoA + CO2 (R02487, EC 1.3.8.6). Catalysed by glutaryl-CoA dehydrogenase: gcdH (BN118_1911).
  Primary alcohol <=> Aldehyde. Primary alcohol + NAD+ <=> Aldehyde + NADH + H+ (R00623, EC 1.1.1.1). Catalysed by S-(hydroxymethyl)glutathione dehydrogenase / alcohol dehydrogenase: adhI (BN118_3549).
  Aldehyde <=> Fatty acid. Aldehyde + NAD+ + H2O <=> Fatty acid + NADH + H+ (R00631, EC 1.2.1.3). Catalysed by aldehyde dehydrogenase (NAD+): BN118_0437.
  Oxidized rubredoxin => Reduced rubredoxin. 2 Reduced rubredoxin + NAD+ + H+ <=> 2 Oxidized rubredoxin + NADH (R02000, EC 1.18.1.3). Catalysed by 3-phenylpropionate/trans-cinnamate dioxygenase ferredoxin reductase component: BN118_1479, BN118_1590, BN118_3482.

Name of this pathway: Fatty acid degradation - Bordetella pertussis 18323
KEGG pathway bper00071
Class: Metabolism > Lipid metabolism

[Modules complete in this genome]
  beta-Oxidation, acyl-CoA synthesis (M00086)
  beta-Oxidation (M00087)
